AGORA 1.03 Citrobacter koseri ATCC BAA-895: Butanoate metabolism
Organism: Citrobacter koseri ATCC BAA-895
7 reactions and 10 genes.

1. (S)-3-Hydroxybutanoyl-coa[c] 3-epimerase
   (S)-3-hydroxybutanoyl-CoA(4-) <=> (R)-3-hydroxybutanoyl-CoA(4-)  (cytosol)
   Genes: 6666666.58943.peg.386 or 6666666.58943.peg.160

2. Acetyl-CoA:acetoacetyl-CoA transferase, reversible
   Acetoacetyl-CoA + acetate <=> acetoacetate + Acetyl-CoA  (cytosol)
   Genes: 6666666.58943.peg.483 and 6666666.58943.peg.484

3. Acetyl-CoA:butyrate-CoA transferase, reversible
   acetate + Butanoyl-CoA <=> Acetyl-CoA + butyrate  (cytosol)
   Genes: 6666666.58943.peg.483 and 6666666.58943.peg.484

4. acyl-CoA dehydrogenase (butanoyl-CoA), EC 1.3.1.44, 1.3.1.9, 1.3.99.2
   crotonoyl-CoA(4-) + H+ + NADH <=> Butanoyl-CoA + NAD+  (cytosol)
   Genes: 6666666.58943.peg.2562 or 6666666.58943.peg.758

5. malate decarboxylating oxidoreductase (decarboxylating), EC 1.1.1.83
   D-Malate + NAD+ => CO2 + NADH + pyruvate  (cytosol)
   Genes: 6666666.58943.peg.1022 and 6666666.58943.peg.1022

6. succinate-semialdehyde dehydrogenase (NAD), reversible
   H2O + NAD+ + Succinic semialdehyde <=> 2 H+ + NADH + Succinate  (cytosol)
   Genes: 6666666.58943.peg.1340

7. succinate-semialdehyde dehydrogenase (NADP), reversible
   H2O + NADP+ + Succinic semialdehyde <=> 2 H+ + NADPH + Succinate  (cytosol)
   Genes: 6666666.58943.peg.1340 or 6666666.58943.peg.3998 or 6666666.58943.peg.3458

Genes: 6666666.58943.peg.386, 6666666.58943.peg.160, 6666666.58943.peg.483, 6666666.58943.peg.484, 6666666.58943.peg.2562, 6666666.58943.peg.758, 6666666.58943.peg.1022, 6666666.58943.peg.1340, 6666666.58943.peg.3998, 6666666.58943.peg.3458